ala_ana (SBRG/MetPath): Glycerophospholipid Metabolism (part 2 of 2)
Organism: Escherichia coli str. K-12 substr. MG1655
246 reactions and 24 genes.

124. 2-acyl-glycerophospho-ethanolamine acyltransferase (n-C18:1)
   2-Acyl-sn-glycero-3-phosphoethanolamine (n-C18:1) + ATP + Octadecenoate (n-C18:1) -> AMP + Phosphatidylethanolamine (dioctadec-11-enoyl, n-C18:1) + Diphosphate  (cytosol)
   Genes: aas [b2836]

125. 2-acyl-glycerophospho-glycerol acyltransferase (n-C18:1)
   2-Acyl-sn-glycero-3-phosphoglycerol (n-C18:1) + ATP + Octadecenoate (n-C18:1) -> AMP + Phosphatidylglycerol (dioctadec-11-enoyl, n-C18:1) + Diphosphate  (cytosol)
   Genes: aas [b2836]

126. Aldose reductase (acetol)
   Acetol + H+ + NADH -> (R)-Propane-1,2-diol + NAD+  (cytosol)
   Genes: gldA [b3945]

127. Glycerophosphodiester phosphodiesterase (Glycerophosphocholine), EC 3.1.4.2, 3.1.4.46
   Sn-Glycero-3-phosphocholine + H2O -> Choline + Glycerol 3-phosphate + H+  (cytosol)
   Genes: ugpQ [b3449]

128. Glycerophosphodiester phosphodiesterase (Glycerophosphocholine), EC 3.1.4.2, 3.1.4.46
   Sn-Glycero-3-phosphocholine + H2O -> Choline + Glycerol 3-phosphate + H+  (periplasm)
   Genes: glpQ [b2239]

129. Glycerophosphodiester phosphodiesterase (Glycerophosphoserine), EC 3.1.4.46
   Glycerophosphoserine + H2O -> Glycerol 3-phosphate + H+ + L-Serine  (cytosol)
   Genes: ugpQ [b3449]

130. Glycerophosphodiester phosphodiesterase (Glycerophosphoserine), EC 3.1.4.46
   Glycerophosphoserine + H2O -> Glycerol 3-phosphate + H+ + L-Serine  (periplasm)
   Genes: glpQ [b2239]

131. Glycerophosphodiester phosphodiesterase (Glycerophosphoinositol), EC 3.1.4.44
   Sn-Glycero-3-phospho-1-inositol + H2O -> Glycerol 3-phosphate + H+ + Myo-Inositol  (cytosol)
   Genes: ugpQ [b3449]

132. Glycerophosphodiester phosphodiesterase (Glycerophosphoinositol), EC 3.1.4.44
   Sn-Glycero-3-phospho-1-inositol + H2O -> Glycerol 3-phosphate + H+ + Myo-Inositol  (periplasm)
   Genes: glpQ [b2239]

133. Lysophospholipase L2 (2-acylglycerophosphotidate, n-C12:0), EC 3.1.1.5
   2-dodecanoyl-sn-glycerol 3-phosphate + H2O -> Dodecanoate (n-C12:0) + Glycerol 3-phosphate + 2 H+  (cytosol)
   Genes: pldB [b3825]

134. Lysophospholipase L2 (2-acylglycerophosphotidate, n-C14:0), EC 3.1.1.5
   2-tetradecanoyl-sn-glycerol 3-phosphate + H2O -> Glycerol 3-phosphate + 2 H+ + Tetradecanoate (n-C14:0)  (cytosol)
   Genes: pldB [b3825]

135. Lysophospholipase L2 (2-acylglycerophosphotidate, n-C14:1), EC 3.1.1.5
   2-tetradec-7-enoyl-sn-glycerol 3-phosphate + H2O -> Glycerol 3-phosphate + 2 H+ + Tetradecenoate (n-C14:1)  (cytosol)
   Genes: pldB [b3825]

136. Lysophospholipase L2 (2-acylglycerophosphotidate, n-C16:0), EC 3.1.1.5
   2-hexadecanoyl-sn-glycerol 3-phosphate + H2O -> Glycerol 3-phosphate + 2 H+ + Hexadecanoate (n-C16:0)  (cytosol)
   Genes: pldB [b3825]

137. Lysophospholipase L2 (2-acylglycerophosphotidate, n-C16:1)
   2-hexadec-9-enoyl-sn-glycerol 3-phosphate + H2O -> Glycerol 3-phosphate + 2 H+ + Hexadecenoate (n-C16:1)  (cytosol)
   Genes: pldB [b3825]

138. Lysophospholipase L2 (2-acylglycerophosphotidate, n-C18:0), EC 3.1.1.5
   2-octadecanoyl-sn-glycerol 3-phosphate + H2O -> Glycerol 3-phosphate + 2 H+ + Octadecanoate (n-C18:0)  (cytosol)
   Genes: pldB [b3825]

139. Lysophospholipase L2 (2-acylglycerophosphotidate, n-C18:1)
   2-octadec-11-enoyl-sn-glycerol 3-phosphate + H2O -> Glycerol 3-phosphate + 2 H+ + Octadecenoate (n-C18:1)  (cytosol)
   Genes: pldB [b3825]

140. Lysophospholipase L2 (2-acylglycerophosphoethanolamine, n-C12:0)
   2-Acyl-sn-glycero-3-phosphoethanolamine (n-C12:0) + H2O -> Dodecanoate (n-C12:0) + Sn-Glycero-3-phosphoethanolamine + H+  (cytosol)
   Genes: pldB [b3825]

141. Lysophospholipase L2 (2-acylglycerophosphoethanolamine, n-C14:0)
   2-Acyl-sn-glycero-3-phosphoethanolamine (n-C14:0) + H2O -> Sn-Glycero-3-phosphoethanolamine + H+ + Tetradecanoate (n-C14:0)  (cytosol)
   Genes: pldB [b3825]

142. Lysophospholipase L2 (2-acylglycerophosphoethanolamine, n-C14:1)
   2-Acyl-sn-glycero-3-phosphoethanolamine (n-C14:1) + H2O -> Sn-Glycero-3-phosphoethanolamine + H+ + Tetradecenoate (n-C14:1)  (cytosol)
   Genes: pldB [b3825]

143. Lysophospholipase L2 (2-acylglycerophosphoethanolamine, n-C16:0), EC 3.1.1.5
   2-Acyl-sn-glycero-3-phosphoethanolamine (n-C16:0) + H2O -> Sn-Glycero-3-phosphoethanolamine + H+ + Hexadecanoate (n-C16:0)  (cytosol)
   Genes: pldB [b3825]

144. Lysophospholipase L2 (2-acylglycerophosphoethanolamine, n-C16:1)
   2-Acyl-sn-glycero-3-phosphoethanolamine (n-C16:1) + H2O -> Sn-Glycero-3-phosphoethanolamine + H+ + Hexadecenoate (n-C16:1)  (cytosol)
   Genes: pldB [b3825]

145. Lysophospholipase L2 (2-acylglycerophosphoethanolamine, n-C18:0), EC 3.1.1.5
   2-Acyl-sn-glycero-3-phosphoethanolamine (n-C18:0) + H2O -> Sn-Glycero-3-phosphoethanolamine + H+ + Octadecanoate (n-C18:0)  (cytosol)
   Genes: pldB [b3825]

146. Lysophospholipase L2 (2-acylglycerophosphoethanolamine, n-C18:1)
   2-Acyl-sn-glycero-3-phosphoethanolamine (n-C18:1) + H2O -> Sn-Glycero-3-phosphoethanolamine + H+ + Octadecenoate (n-C18:1)  (cytosol)
   Genes: pldB [b3825]

147. Lysophospholipase L2 (2-acylglycerophosphoglycerol, n-C12:0)
   2-Acyl-sn-glycero-3-phosphoglycerol (n-C12:0) + H2O -> Dodecanoate (n-C12:0) + Glycerophosphoglycerol + H+  (cytosol)
   Genes: pldB [b3825]

148. Lysophospholipase L2 (2-acylglycerophosphoglycerol, n-C14:0)
   2-Acyl-sn-glycero-3-phosphoglycerol (n-C14:0) + H2O -> Glycerophosphoglycerol + H+ + Tetradecanoate (n-C14:0)  (cytosol)
   Genes: pldB [b3825]

149. Lysophospholipase L2 (2-acylglycerophosphoglycerol, n-C14:1)
   2-Acyl-sn-glycero-3-phosphoglycerol (n-C14:1) + H2O -> Glycerophosphoglycerol + H+ + Tetradecenoate (n-C14:1)  (cytosol)
   Genes: pldB [b3825]

150. Lysophospholipase L2 (2-acylglycerophosphoglycerol, n-C16:0)
   2-Acyl-sn-glycero-3-phosphoglycerol (n-C16:0) + H2O -> Glycerophosphoglycerol + H+ + Hexadecanoate (n-C16:0)  (cytosol)
   Genes: pldB [b3825]

151. Lysophospholipase L2 (2-acylglycerophosphoglycerol, n-C16:1)
   2-Acyl-sn-glycero-3-phosphoglycerol (n-C16:1) + H2O -> Glycerophosphoglycerol + H+ + Hexadecenoate (n-C16:1)  (cytosol)
   Genes: pldB [b3825]

152. Lysophospholipase L2 (2-acylglycerophosphoglycerol, n-C18:0)
   2-Acyl-sn-glycero-3-phosphoglycerol (n-C18:0) + H2O -> Glycerophosphoglycerol + H+ + Octadecanoate (n-C18:0)  (cytosol)
   Genes: pldB [b3825]

153. Lysophospholipase L2 (2-acylglycerophosphoglycerol, n-C18:1)
   2-Acyl-sn-glycero-3-phosphoglycerol (n-C18:1) + H2O -> Glycerophosphoglycerol + H+ + Octadecenoate (n-C18:1)  (cytosol)
   Genes: pldB [b3825]

154. Phosphatidylglycerol phosphate phosphatase (periplasm, n-C14:0), EC 3.1.3.27
   H2O + Phosphatidylglycerophosphate (didodecanoyl, n-C12:0) -> Phosphatidylglycerol (didodecanoyl, n-C12:0) + Phosphate  (periplasm)
   Genes: pgpA [b0418] or pgpB [b1278]

155. Cardiolipin synthase (periplasmic, n-C12:0)
   2 Phosphatidylglycerol (didodecanoyl, n-C12:0) <-> Cardiolipin (tetradodecanoyl, n-C12:0) + Glycerol  (periplasm)
   Genes: clsB [b0789] or clsA [b1249]

156. Cardiolipin hydrolase (periplasm, n-C12:0)
   Cardiolipin (tetradodecanoyl, n-C12:0) + H2O -> H+ + 1,2-didodecanoyl-sn-glycerol 3-phosphate + Phosphatidylglycerol (didodecanoyl, n-C12:0)  (periplasm)

157. Phosphatidate phosphatase (periplasmic, n-C12:0)
   H2O + 1,2-didodecanoyl-sn-glycerol 3-phosphate -> 1,2-Diacyl-sn-glycerol (didodecanoyl, n-C12:0) + Phosphate  (periplasm)
   Genes: pgpB [b1278]

158. Phospholipase A1 (phosphatidate, n-C12:0) (periplasm), EC 3.1.1.32
   H2O + 1,2-didodecanoyl-sn-glycerol 3-phosphate -> 2-dodecanoyl-sn-glycerol 3-phosphate + Dodecanoate (n-C12:0)  (periplasm)
   Genes: pldA [b3821]

159. Phospholipase A2 (phosphatidate, n-C12:0) (periplasm), EC 3.1.1.4
   H2O + 1,2-didodecanoyl-sn-glycerol 3-phosphate -> 1-dodecanoyl-sn-glycerol 3-phosphate + Dodecanoate (n-C12:0) + H+  (periplasm)
   Genes: pldA [b3821]

160. Lysophospholipase L1 (2-acylglycerophosphotidate, n-C12:0) (periplasm), EC 3.1.1.5
   1-dodecanoyl-sn-glycerol 3-phosphate + H2O -> Dodecanoate (n-C12:0) + Glycerol 3-phosphate + H+  (periplasm)
   Genes: tesA [b0494]

161. Phospholipase A1 (phosphatidylglycerol, n-C12:0) (periplasm)
   H2O + Phosphatidylglycerol (didodecanoyl, n-C12:0) -> 2-Acyl-sn-glycero-3-phosphoglycerol (n-C12:0) + Dodecanoate (n-C12:0) + H+  (periplasm)
   Genes: pldA [b3821]

162. Phospholipase A2 (phosphatidylglycerol, n-C12:0) (periplasm)
   H2O + Phosphatidylglycerol (didodecanoyl, n-C12:0) -> 1-Acyl-sn-glycero-3-phosphoglycerol (n-C12:0) + Dodecanoate (n-C12:0) + H+  (periplasm)
   Genes: pldA [b3821]

163. Lysophospholipase L1 (2-acylglycerophosphoglycerol, n-C12:0) (periplasm)
   1-Acyl-sn-glycero-3-phosphoglycerol (n-C12:0) + H2O -> Dodecanoate (n-C12:0) + Glycerophosphoglycerol + H+  (periplasm)
   Genes: tesA [b0494]

164. Glycerophosphodiester phosphodiesterase (Glycerophosphoglycerol), EC 3.1.4.46
   Glycerophosphoglycerol + H2O -> Glycerol + Glycerol 3-phosphate + H+  (periplasm)
   Genes: glpQ [b2239]

165. Cardiolipin synthase (periplasmic, n-C14:0)
   2 Phosphatidylglycerol (ditetradecanoyl, n-C14:0) <-> Cardiolipin (tetratetradecanoyl, n-C14:0) + Glycerol  (periplasm)
   Genes: clsA [b1249] or clsB [b0789]

166. Cardiolipin hydrolase (periplasm, n-C14:0)
   Cardiolipin (tetratetradecanoyl, n-C14:0) + H2O -> H+ + 1,2-ditetradecanoyl-sn-glycerol 3-phosphate + Phosphatidylglycerol (ditetradecanoyl, n-C14:0)  (periplasm)

167. Phosphatidate phosphatase (periplasmic, n-C14:0)
   H2O + 1,2-ditetradecanoyl-sn-glycerol 3-phosphate -> 1,2-Diacyl-sn-glycerol (ditetradecanoyl, n-C14:0) + Phosphate  (periplasm)
   Genes: pgpB [b1278]

168. Phospholipase A1 (phosphatidate, n-C14:0) (periplasm), EC 3.1.1.32
   H2O + 1,2-ditetradecanoyl-sn-glycerol 3-phosphate -> 2-tetradecanoyl-sn-glycerol 3-phosphate + Tetradecanoate (n-C14:0)  (periplasm)
   Genes: pldA [b3821]

169. Phospholipase A2 (phosphatidate, n-C14:0) (periplasm), EC 3.1.1.4
   H2O + 1,2-ditetradecanoyl-sn-glycerol 3-phosphate -> 1-tetradecanoyl-sn-glycerol 3-phosphate + H+ + Tetradecanoate (n-C14:0)  (periplasm)
   Genes: pldA [b3821]

170. Lysophospholipase L1 (2-acylglycerophosphotidate, n-C14:0) (periplasm), EC 3.1.1.5
   1-tetradecanoyl-sn-glycerol 3-phosphate + H2O -> Glycerol 3-phosphate + H+ + Tetradecanoate (n-C14:0)  (periplasm)
   Genes: tesA [b0494]

171. Phospholipase A1 (phosphatidylglycerol, n-C14:0) (periplasm)
   H2O + Phosphatidylglycerol (ditetradecanoyl, n-C14:0) -> 2-Acyl-sn-glycero-3-phosphoglycerol (n-C14:0) + H+ + Tetradecanoate (n-C14:0)  (periplasm)
   Genes: pldA [b3821]

172. Phospholipase A2 (phosphatidylglycerol, n-C14:0) (periplasm)
   H2O + Phosphatidylglycerol (ditetradecanoyl, n-C14:0) -> 1-Acyl-sn-glycero-3-phosphoglycerol (n-C14:0) + H+ + Tetradecanoate (n-C14:0)  (periplasm)
   Genes: pldA [b3821]

173. Lysophospholipase L1 (2-acylglycerophosphoglycerol, n-C14:0) (periplasm)
   1-Acyl-sn-glycero-3-phosphoglycerol (n-C14:0) + H2O -> Glycerophosphoglycerol + H+ + Tetradecanoate (n-C14:0)  (periplasm)
   Genes: tesA [b0494]

174. Cardiolipin synthase (periplasmic, n-C14:1)
   2 Phosphatidylglycerol (ditetradec-7-enoyl, n-C14:1) <-> Cardiolipin (tetratetradec-7-enoyl, n-C14:1) + Glycerol  (periplasm)
   Genes: clsB [b0789] or clsA [b1249]

175. Cardiolipin hydrolase (periplasm, n-C14:1)
   Cardiolipin (tetratetradec-7-enoyl, n-C14:1) + H2O -> H+ + 1,2-ditetradec-7-enoyl-sn-glycerol 3-phosphate + Phosphatidylglycerol (ditetradec-7-enoyl, n-C14:1)  (periplasm)

176. Phosphatidate phosphatase (periplasmic, n-C14:1)
   H2O + 1,2-ditetradec-7-enoyl-sn-glycerol 3-phosphate -> 1,2-Diacyl-sn-glycerol (ditetradec-7-enoyl, n-C14:1) + Phosphate  (periplasm)
   Genes: pgpB [b1278]

177. Phospholipase A1 (phosphatidate, n-C14:1) (periplasm), EC 3.1.1.32
   H2O + 1,2-ditetradec-7-enoyl-sn-glycerol 3-phosphate -> 2-tetradec-7-enoyl-sn-glycerol 3-phosphate + Tetradecenoate (n-C14:1)  (periplasm)
   Genes: pldA [b3821]

178. Phospholipase A2 (phosphatidate, n-C14:1) (periplasm), EC 3.1.1.4
   H2O + 1,2-ditetradec-7-enoyl-sn-glycerol 3-phosphate -> 1-tetradec-7-enoyl-sn-glycerol 3-phosphate + H+ + Tetradecenoate (n-C14:1)  (periplasm)
   Genes: pldA [b3821]

179. Lysophospholipase L1 (2-acylglycerophosphotidate, n-C14:1) (periplasm), EC 3.1.1.5
   1-tetradec-7-enoyl-sn-glycerol 3-phosphate + H2O -> Glycerol 3-phosphate + H+ + Tetradecenoate (n-C14:1)  (periplasm)
   Genes: tesA [b0494]

180. Phospholipase A1 (phosphatidylglycerol, n-C14:1) (periplasm)
   H2O + Phosphatidylglycerol (ditetradec-7-enoyl, n-C14:1) -> 2-Acyl-sn-glycero-3-phosphoglycerol (n-C14:1) + H+ + Tetradecenoate (n-C14:1)  (periplasm)
   Genes: pldA [b3821]

181. Phospholipase A2 (phosphatidylglycerol, n-C14:1) (periplasm)
   H2O + Phosphatidylglycerol (ditetradec-7-enoyl, n-C14:1) -> 1-Acyl-sn-glycero-3-phosphoglycerol (n-C14:1) + H+ + Tetradecenoate (n-C14:1)  (periplasm)
   Genes: pldA [b3821]

182. Lysophospholipase L1 (2-acylglycerophosphoglycerol, n-C14:1) (periplasm)
   1-Acyl-sn-glycero-3-phosphoglycerol (n-C14:1) + H2O -> Glycerophosphoglycerol + H+ + Tetradecenoate (n-C14:1)  (periplasm)
   Genes: tesA [b0494]

183. Cardiolipin synthase (periplasmic, n-C16:0)
   2 Phosphatidylglycerol (dihexadecanoyl, n-C16:0) <-> Cardiolipin (tetrahexadecanoyl, n-C16:0) + Glycerol  (periplasm)
   Genes: clsB [b0789] or clsA [b1249]

184. Cardiolipin hydrolase (periplasm, n-C16:0)
   Cardiolipin (tetrahexadecanoyl, n-C16:0) + H2O -> H+ + 1,2-dihexadecanoyl-sn-glycerol 3-phosphate + Phosphatidylglycerol (dihexadecanoyl, n-C16:0)  (periplasm)

185. Phosphatidate phosphatase (periplasmic, n-C16:0), EC 3.1.3.4
   H2O + 1,2-dihexadecanoyl-sn-glycerol 3-phosphate -> 1,2-Diacyl-sn-glycerol (dihexadecanoyl, n-C16:0) + Phosphate  (periplasm)
   Genes: pgpB [b1278]

186. Phospholipase A1 (phosphatidate, n-C16:0) (periplasm), EC 3.1.1.32
   H2O + 1,2-dihexadecanoyl-sn-glycerol 3-phosphate -> 2-hexadecanoyl-sn-glycerol 3-phosphate + Hexadecanoate (n-C16:0)  (periplasm)
   Genes: pldA [b3821]

187. Phospholipase A2 (phosphatidate, n-C16:0) (periplasm), EC 3.1.1.4
   H2O + 1,2-dihexadecanoyl-sn-glycerol 3-phosphate -> 1-hexadecanoyl-sn-glycerol 3-phosphate + H+ + Hexadecanoate (n-C16:0)  (periplasm)
   Genes: pldA [b3821]

188. Lysophospholipase L1 (2-acylglycerophosphotidate, n-C16:0) (periplasm), EC 3.1.1.5
   1-hexadecanoyl-sn-glycerol 3-phosphate + H2O -> Glycerol 3-phosphate + H+ + Hexadecanoate (n-C16:0)  (periplasm)
   Genes: tesA [b0494]

189. Phospholipase A1 (phosphatidylglycerol, n-C16:0) (periplasm)
   H2O + Phosphatidylglycerol (dihexadecanoyl, n-C16:0) -> 2-Acyl-sn-glycero-3-phosphoglycerol (n-C16:0) + H+ + Hexadecanoate (n-C16:0)  (periplasm)
   Genes: pldA [b3821]

190. Phospholipase A2 (phosphatidylglycerol, n-C16:0) (periplasm)
   H2O + Phosphatidylglycerol (dihexadecanoyl, n-C16:0) -> 1-Acyl-sn-glycero-3-phosphoglycerol (n-C16:0) + H+ + Hexadecanoate (n-C16:0)  (periplasm)
   Genes: pldA [b3821]

191. Lysophospholipase L1 (2-acylglycerophosphoglycerol, n-C16:0) (periplasm)
   1-Acyl-sn-glycero-3-phosphoglycerol (n-C16:0) + H2O -> Glycerophosphoglycerol + H+ + Hexadecanoate (n-C16:0)  (periplasm)
   Genes: tesA [b0494]

192. Cardiolipin synthase (periplasmic, n-C16:1)
   2 Phosphatidylglycerol (dihexadec-9-enoyl, n-C16:1) <-> Cardiolipin (tetrahexadec-9-enoyl, n-C16:1) + Glycerol  (periplasm)
   Genes: clsA [b1249] or clsB [b0789]

193. Cardiolipin hydrolase (periplasm, n-C16:1)
   Cardiolipin (tetrahexadec-9-enoyl, n-C16:1) + H2O -> H+ + 1,2-dihexadec-9-enoyl-sn-glycerol 3-phosphate + Phosphatidylglycerol (dihexadec-9-enoyl, n-C16:1)  (periplasm)

194. Phosphatidate phosphatase (periplasmic, n-C16:1)
   H2O + 1,2-dihexadec-9-enoyl-sn-glycerol 3-phosphate -> 1,2-Diacyl-sn-glycerol (dihexadec-9-enoyl, n-C16:1) + Phosphate  (periplasm)
   Genes: pgpB [b1278]

195. Phospholipase A1 (phosphatidate, n-C16:1) (periplasm)
   H2O + 1,2-dihexadec-9-enoyl-sn-glycerol 3-phosphate -> 2-hexadec-9-enoyl-sn-glycerol 3-phosphate + Hexadecenoate (n-C16:1)  (periplasm)
   Genes: pldA [b3821]

196. Phospholipase A2 (phosphatidate, n-C16:1) (periplasm)
   H2O + 1,2-dihexadec-9-enoyl-sn-glycerol 3-phosphate -> 1-hexadec-9-enoyl-sn-glycerol 3-phosphate + H+ + Hexadecenoate (n-C16:1)  (periplasm)
   Genes: pldA [b3821]

197. Lysophospholipase L1 (2-acylglycerophosphotidate, n-C16:1) (periplasm)
   1-hexadec-9-enoyl-sn-glycerol 3-phosphate + H2O -> Glycerol 3-phosphate + H+ + Hexadecenoate (n-C16:1)  (periplasm)
   Genes: tesA [b0494]

198. Phospholipase A1 (phosphatidylglycerol, n-C16:1) (periplasm)
   H2O + Phosphatidylglycerol (dihexadec-9-enoyl, n-C16:1) -> 2-Acyl-sn-glycero-3-phosphoglycerol (n-C16:1) + H+ + Hexadecenoate (n-C16:1)  (periplasm)
   Genes: pldA [b3821]

199. Phospholipase A2 (phosphatidylglycerol, n-C16:1) (periplasm)
   H2O + Phosphatidylglycerol (dihexadec-9-enoyl, n-C16:1) -> 1-Acyl-sn-glycero-3-phosphoglycerol (n-C16:1) + H+ + Hexadecenoate (n-C16:1)  (periplasm)
   Genes: pldA [b3821]

200. Lysophospholipase L1 (2-acylglycerophosphoglycerol, n-C16:1) (periplasm)
   1-Acyl-sn-glycero-3-phosphoglycerol (n-C16:1) + H2O -> Glycerophosphoglycerol + H+ + Hexadecenoate (n-C16:1)  (periplasm)
   Genes: tesA [b0494]

201. Cardiolipin synthase (periplasmic, n-C18:0)
   2 Phosphatidylglycerol (dioctadecanoyl, n-C18:0) <-> Cardiolipin (tetraoctadecanoyl, n-C18:0) + Glycerol  (periplasm)
   Genes: clsB [b0789] or clsA [b1249]

202. Cardiolipin hydrolase (periplasm, n-C18:0)
   Cardiolipin (tetraoctadecanoyl, n-C18:0) + H2O -> H+ + 1,2-dioctadecanoyl-sn-glycerol 3-phosphate + Phosphatidylglycerol (dioctadecanoyl, n-C18:0)  (periplasm)

203. Phosphatidate phosphatase (periplasmic, n-C18:0)
   H2O + 1,2-dioctadecanoyl-sn-glycerol 3-phosphate -> 1,2-Diacyl-sn-glycerol (dioctadecanoyl, n-C18:0) + Phosphate  (periplasm)
   Genes: pgpB [b1278]

204. Phospholipase A1 (phosphatidate, n-C18:0) (periplasm), EC 3.1.1.32
   H2O + 1,2-dioctadecanoyl-sn-glycerol 3-phosphate -> 2-octadecanoyl-sn-glycerol 3-phosphate + Octadecanoate (n-C18:0)  (periplasm)
   Genes: pldA [b3821]

205. Phospholipase A2 (phosphatidate, n-C18:0) (periplasm), EC 3.1.1.4
   H2O + 1,2-dioctadecanoyl-sn-glycerol 3-phosphate -> 1-octadecanoyl-sn-glycerol 3-phosphate + H+ + Octadecanoate (n-C18:0)  (periplasm)
   Genes: pldA [b3821]

206. Lysophospholipase L1 (2-acylglycerophosphotidate, n-C18:0) (periplasm), EC 3.1.1.5
   1-octadecanoyl-sn-glycerol 3-phosphate + H2O -> Glycerol 3-phosphate + H+ + Octadecanoate (n-C18:0)  (periplasm)
   Genes: tesA [b0494]

207. Phospholipase A1 (phosphatidylglycerol, n-C18:0) (periplasm)
   H2O + Phosphatidylglycerol (dioctadecanoyl, n-C18:0) -> 2-Acyl-sn-glycero-3-phosphoglycerol (n-C18:0) + H+ + Octadecanoate (n-C18:0)  (periplasm)
   Genes: pldA [b3821]

208. Phospholipase A2 (phosphatidylglycerol, n-C18:0) (periplasm)
   H2O + Phosphatidylglycerol (dioctadecanoyl, n-C18:0) -> 1-Acyl-sn-glycero-3-phosphoglycerol (n-C18:0) + H+ + Octadecanoate (n-C18:0)  (periplasm)
   Genes: pldA [b3821]

209. Lysophospholipase L1 (2-acylglycerophosphoglycerol, n-C18:0) (periplasm)
   1-Acyl-sn-glycero-3-phosphoglycerol (n-C18:0) + H2O -> Glycerophosphoglycerol + H+ + Octadecanoate (n-C18:0)  (periplasm)
   Genes: tesA [b0494]

210. Cardiolipin synthase (periplasmic, n-C18:1)
   2 Phosphatidylglycerol (dioctadec-11-enoyl, n-C18:1) <-> Cardiolipin (tetraoctadec-11-enoyl, n-C18:1) + Glycerol  (periplasm)
   Genes: clsB [b0789] or clsA [b1249]

211. Cardiolipin hydrolase (periplasm, n-C18:1)
   Cardiolipin (tetraoctadec-11-enoyl, n-C18:1) + H2O -> H+ + 1,2-dioctadec-11-enoyl-sn-glycerol 3-phosphate + Phosphatidylglycerol (dioctadec-11-enoyl, n-C18:1)  (periplasm)

212. Phosphatidate phosphatase (periplasmic, n-C18:1)
   H2O + 1,2-dioctadec-11-enoyl-sn-glycerol 3-phosphate -> 1,2-Diacyl-sn-glycerol (dioctadec-11-enoyl, n-C18:1) + Phosphate  (periplasm)
   Genes: pgpB [b1278]

213. Phospholipase A1 (phosphatidate, n-C18:1) (periplasm)
   H2O + 1,2-dioctadec-11-enoyl-sn-glycerol 3-phosphate -> 2-octadec-11-enoyl-sn-glycerol 3-phosphate + Octadecenoate (n-C18:1)  (periplasm)
   Genes: pldA [b3821]

214. Phospholipase A2 (phosphatidate, n-C18:1) (periplasm)
   H2O + 1,2-dioctadec-11-enoyl-sn-glycerol 3-phosphate -> 1-octadec-11-enoyl-sn-glycerol 3-phosphate + H+ + Octadecenoate (n-C18:1)  (periplasm)
   Genes: pldA [b3821]

215. Lysophospholipase L1 (2-acylglycerophosphotidate, n-C18:1) (periplasm)
   1-octadec-11-enoyl-sn-glycerol 3-phosphate + H2O -> Glycerol 3-phosphate + H+ + Octadecenoate (n-C18:1)  (periplasm)
   Genes: tesA [b0494]

216. Phospholipase A1 (phosphatidylglycerol, n-C18:1) (periplasm)
   H2O + Phosphatidylglycerol (dioctadec-11-enoyl, n-C18:1) -> 2-Acyl-sn-glycero-3-phosphoglycerol (n-C18:1) + H+ + Octadecenoate (n-C18:1)  (periplasm)
   Genes: pldA [b3821]

217. Phospholipase A2 (phosphatidylglycerol, n-C18:1) (periplasm)
   H2O + Phosphatidylglycerol (dioctadec-11-enoyl, n-C18:1) -> 1-Acyl-sn-glycero-3-phosphoglycerol (n-C18:1) + H+ + Octadecenoate (n-C18:1)  (periplasm)
   Genes: pldA [b3821]

218. Lysophospholipase L1 (2-acylglycerophosphoglycerol, n-C18:1) (periplasm)
   1-Acyl-sn-glycero-3-phosphoglycerol (n-C18:1) + H2O -> Glycerophosphoglycerol + H+ + Octadecenoate (n-C18:1)  (periplasm)
   Genes: tesA [b0494]

219. Phosphatidylglycerol phosphate phosphatase (periplasm, n-C14:0)
   H2O + Phosphatidylglycerophosphate (ditetradecanoyl, n-C14:0) -> Phosphatidylglycerol (ditetradecanoyl, n-C14:0) + Phosphate  (periplasm)
   Genes: pgpA [b0418] or pgpB [b1278]

220. Phosphatidylglycerol phosphate phosphatase (periplasm, n-C14:1)
   H2O + Phosphatidylglycerophosphate (ditetradec-7-enoyl, n-C14:1) -> Phosphatidylglycerol (ditetradec-7-enoyl, n-C14:1) + Phosphate  (periplasm)
   Genes: pgpA [b0418] or pgpB [b1278]

221. Phosphatidylglycerol phosphate phosphatase (periplasm, n-C16:0), EC 3.1.3.27
   H2O + Phosphatidylglycerophosphate (dihexadecanoyl, n-C16:0) -> Phosphatidylglycerol (dihexadecanoyl, n-C16:0) + Phosphate  (periplasm)
   Genes: pgpA [b0418] or pgpB [b1278]

222. Phosphatidylglycerol phosphate phosphatase (periplasm, n-C16:1), EC 3.1.3.27
   H2O + Phosphatidylglycerophosphate (dihexadec-9-enoyl, n-C16:1) -> Phosphatidylglycerol (dihexadec-9-enoyl, n-C16:1) + Phosphate  (periplasm)
   Genes: pgpA [b0418] or pgpB [b1278]

223. Phosphatidylglycerol phosphate phosphatase (periplasm, n-C18:0), EC 3.1.3.27
   H2O + Phosphatidylglycerophosphate (dioctadecanoyl, n-C18:0) -> Phosphatidylglycerol (dioctadecanoyl, n-C18:0) + Phosphate  (periplasm)
   Genes: pgpA [b0418] or pgpB [b1278]

224. Phosphatidylglycerol phosphate phosphatase (periplasm, n-C18:1), EC 3.1.3.27
   H2O + Phosphatidylglycerophosphate (dioctadec-11-enoyl, n-C18:1) -> Phosphatidylglycerol (dioctadec-11-enoyl, n-C18:1) + Phosphate  (periplasm)
   Genes: pgpA [b0418] or pgpB [b1278]

225. Phospholipase A1 (phosphatidylethanolamine, n-C12:0) (periplasm)
   H2O + Phosphatidylethanolamine (didodecanoyl, n-C12:0) -> 2-Acyl-sn-glycero-3-phosphoethanolamine (n-C12:0) + Dodecanoate (n-C12:0) + H+  (periplasm)
   Genes: pldA [b3821]

226. Phospholipase A1 (phosphatidylethanolamine, n-C14:0) (periplasm)
   H2O + Phosphatidylethanolamine (ditetradecanoyl, n-C14:0) -> 2-Acyl-sn-glycero-3-phosphoethanolamine (n-C14:0) + H+ + Tetradecanoate (n-C14:0)  (periplasm)
   Genes: pldA [b3821]

227. Phospholipase A1 (phosphatidylethanolamine, n-C14:1) (periplasm)
   H2O + Phosphatidylethanolamine (ditetradec-7-enoyl, n-C14:1) -> 2-Acyl-sn-glycero-3-phosphoethanolamine (n-C14:1) + H+ + Tetradecenoate (n-C14:1)  (periplasm)
   Genes: pldA [b3821]

228. Phospholipase A1 (phosphatidylethanolamine, n-C16:0) (periplasm), EC 3.1.1.32
   H2O + Phosphatidylethanolamine (dihexadecanoyl, n-C16:0) -> 2-Acyl-sn-glycero-3-phosphoethanolamine (n-C16:0) + H+ + Hexadecanoate (n-C16:0)  (periplasm)
   Genes: pldA [b3821]

229. Phospholipase A1 (phosphatidylethanolamine, n-C16:1) (periplasm)
   H2O + Phosphatidylethanolamine (dihexadec-9enoyl, n-C16:1) -> 2-Acyl-sn-glycero-3-phosphoethanolamine (n-C16:1) + H+ + Hexadecenoate (n-C16:1)  (periplasm)
   Genes: pldA [b3821]

230. Phospholipase A1 (phosphatidylethanolamine, n-C18:0) (periplasm), EC 3.1.1.32
   H2O + Phosphatidylethanolamine (dioctadecanoyl, n-C18:0) -> 2-Acyl-sn-glycero-3-phosphoethanolamine (n-C18:0) + H+ + Octadecanoate (n-C18:0)  (periplasm)
   Genes: pldA [b3821]

231. Phospholipase A1 (phosphatidylethanolamine, n-C18:1) (periplasm)
   H2O + Phosphatidylethanolamine (dioctadec-11-enoyl, n-C18:1) -> 2-Acyl-sn-glycero-3-phosphoethanolamine (n-C18:1) + H+ + Octadecenoate (n-C18:1)  (periplasm)
   Genes: pldA [b3821]

232. Phospholipase A2 (phosphatidylethanolamine, n-C12:0) (periplasm)
   H2O + Phosphatidylethanolamine (didodecanoyl, n-C12:0) -> 1-Acyl-sn-glycero-3-phosphoethanolamine (n-C12:0) + Dodecanoate (n-C12:0) + H+  (periplasm)
   Genes: pldA [b3821]

233. Lysophospholipase L1 (2-acylglycerophosphoethanolamine, n-C12:0) (periplasm)
   1-Acyl-sn-glycero-3-phosphoethanolamine (n-C12:0) + H2O -> Dodecanoate (n-C12:0) + Sn-Glycero-3-phosphoethanolamine + H+  (periplasm)
   Genes: tesA [b0494]

234. Glycerophosphodiester phosphodiesterase (Glycerophosphoethanolamine), EC 3.1.4.2, 3.1.4.46
   Sn-Glycero-3-phosphoethanolamine + H2O -> Ethanolamine + Glycerol 3-phosphate + H+  (periplasm)
   Genes: glpQ [b2239]

235. Phospholipase A2 (phosphatidylethanolamine, n-C14:0) (periplasm)
   H2O + Phosphatidylethanolamine (ditetradecanoyl, n-C14:0) -> 1-Acyl-sn-glycero-3-phosphoethanolamine (n-C14:0) + H+ + Tetradecanoate (n-C14:0)  (periplasm)
   Genes: pldA [b3821]

236. Lysophospholipase L1 (2-acylglycerophosphoethanolamine, n-C14:0) (periplasm)
   1-Acyl-sn-glycero-3-phosphoethanolamine (n-C14:0) + H2O -> Sn-Glycero-3-phosphoethanolamine + H+ + Tetradecanoate (n-C14:0)  (periplasm)
   Genes: tesA [b0494]

237. Phospholipase A2 (phosphatidylethanolamine, n-C14:1) (periplasm)
   H2O + Phosphatidylethanolamine (ditetradec-7-enoyl, n-C14:1) -> 1-Acyl-sn-glycero-3-phosphoethanolamine (n-C14:1) + H+ + Tetradecenoate (n-C14:1)  (periplasm)
   Genes: pldA [b3821]

238. Lysophospholipase L1 (2-acylglycerophosphoethanolamine, n-C14:1) (periplasm)
   1-Acyl-sn-glycero-3-phosphoethanolamine (n-C14:1) + H2O -> Sn-Glycero-3-phosphoethanolamine + H+ + Tetradecenoate (n-C14:1)  (periplasm)
   Genes: tesA [b0494]

239. Phospholipase A2 (phosphatidylethanolamine, n-C16:0) (periplasm)
   H2O + Phosphatidylethanolamine (dihexadecanoyl, n-C16:0) -> 1-Acyl-sn-glycero-3-phosphoethanolamine (n-C16:0) + H+ + Hexadecanoate (n-C16:0)  (periplasm)
   Genes: pldA [b3821]

240. Lysophospholipase L1 (2-acylglycerophosphoethanolamine, n-C16:0) (periplasm)
   1-Acyl-sn-glycero-3-phosphoethanolamine (n-C16:0) + H2O -> Sn-Glycero-3-phosphoethanolamine + H+ + Hexadecanoate (n-C16:0)  (periplasm)
   Genes: tesA [b0494]

241. Phospholipase A2 (phosphatidylethanolamine, n-C16:1) (periplasm)
   H2O + Phosphatidylethanolamine (dihexadec-9enoyl, n-C16:1) -> 1-Acyl-sn-glycero-3-phosphoethanolamine (n-C16:1) + H+ + Hexadecenoate (n-C16:1)  (periplasm)
   Genes: pldA [b3821]

242. Lysophospholipase L1 (2-acylglycerophosphoethanolamine, n-C16:1) (periplasm)
   1-Acyl-sn-glycero-3-phosphoethanolamine (n-C16:1) + H2O -> Sn-Glycero-3-phosphoethanolamine + H+ + Hexadecenoate (n-C16:1)  (periplasm)
   Genes: tesA [b0494]

243. Phospholipase A2 (phosphatidylethanolamine, n-C18:0) (periplasm)
   H2O + Phosphatidylethanolamine (dioctadecanoyl, n-C18:0) -> 1-Acyl-sn-glycero-3-phosphoethanolamine (n-C18:0) + H+ + Octadecanoate (n-C18:0)  (periplasm)
   Genes: pldA [b3821]

244. Lysophospholipase L1 (2-acylglycerophosphoethanolamine, n-C18:0) (periplasm)
   1-Acyl-sn-glycero-3-phosphoethanolamine (n-C18:0) + H2O -> Sn-Glycero-3-phosphoethanolamine + H+ + Octadecanoate (n-C18:0)  (periplasm)
   Genes: tesA [b0494]

245. Phospholipase A2 (phosphatidylethanolamine, n-C18:1) (periplasm)
   H2O + Phosphatidylethanolamine (dioctadec-11-enoyl, n-C18:1) -> 1-Acyl-sn-glycero-3-phosphoethanolamine (n-C18:1) + H+ + Octadecenoate (n-C18:1)  (periplasm)
   Genes: pldA [b3821]

246. Lysophospholipase L1 (2-acylglycerophosphoethanolamine, n-C18:1) (periplasm)
   1-Acyl-sn-glycero-3-phosphoethanolamine (n-C18:1) + H2O -> Sn-Glycero-3-phosphoethanolamine + H+ + Octadecenoate (n-C18:1)  (periplasm)
   Genes: tesA [b0494]